One subsystem of SRR9219825.asm1 (Gibbons-Lab/2021_microbiome_course_data), a genome-scale metabolic model of an organism or community that the file does not name: 4 reactions and 2 genes.
The model file names no subsystems; reactions are grouped by the subsystem or pathway that their identifiers have in BiGG, VMH, KEGG or MetaCyc, so a group may be only a fragment of its pathway.

- H2O + Xylan (4 backbone units, 1 glcur side chain) <=> D-Glucuronate + Xylotetraose in the cytosol. Alpha-glucuronidase, de-branching xylan, no gene assigned. MetaNetX MNXR100232.
- 3 H2O + Xylotetraose <=> 4 D-Xylose in the cytosol. Exo-xylosidase, encoded by k141_39_14 or k141_39_18. MetaNetX MNXR105258.
- 2 H2O + Xylotriose <=> 3 D-Xylose in the cytosol. Exo-xylosidase, encoded by k141_39_14 or k141_39_18. MetaNetX MNXR105259.
- H2O + Xylobiose <=> 2 D-Xylose in the cytosol. Exo-xylosidase, encoded by k141_39_14 or k141_39_18. MetaNetX MNXR105260.

Subsystem: Xylan Metabolism